Complete_Halomonas (EnuhBlaise/Halomonas-elongata-Genome-Scale-Model): Glycine, serine, alanine, and threonine metabolism
Organism: an organism or community that the file does not name
3 reactions and 2 genes.
The model file names no subsystems; reactions are grouped by the subsystem or pathway that their identifiers have in BiGG, VMH, KEGG or MetaCyc, so a group may be only a fragment of its pathway.

1. HSDx, EC 1.1.1.3
   L-Homoserine + NAD+ <=> L-Aspartate 4-semialdehyde + H+ + NADH  (cytosol)
   Genes: fig_6666666_879901_peg_1515

2. L-allo-Threonine Aldolase, EC 4.1.2.5
   L-Allo-threonine => Acetaldehyde + Glycine  (cytosol)
   Genes: fig_6666666_879901_peg_2740

3. Threonine aldolase, EC 4.1.2.5
   L-Threonine => Acetaldehyde + Glycine  (cytosol)
   Genes: fig_6666666_879901_peg_2740